alpha-Linolenic acid metabolism in an organism or community that the file does not name
Subsystem of FNEF8-bin_29_2_model_KBase_model (celawson87/reverseEcology), a genome-scale metabolic model of an organism or community that the file does not name. It holds 3 reactions and 1 gene.
The model file names no subsystems; reactions are grouped by the subsystem or pathway that their identifiers have in BiGG, VMH, KEGG or MetaCyc, so a group may be only a fragment of its pathway.

1. rxn07680, EC 1.1.1.211, 1.1.1.35
   NAD + 3-Hydroxy-OPC8-CoA ⇌ NADH + H+ + 3-Oxo-OPC8-CoA  (cytosol_0)
   Genes: FNEF8-bin_29_2.genome.CDS.4257

2. rxn07688, EC 1.1.1.211, 1.1.1.35
   NAD + 3-Hydroxy-OPC4-CoA ⇌ NADH + H+ + 3-Oxo-OPC4-CoA  (cytosol_0)
   Genes: FNEF8-bin_29_2.genome.CDS.4257

3. rxn07684, EC 1.1.1.211, 1.1.1.35
   NAD + 3-Hydroxy-OPC6-CoA ⇌ NADH + H+ + 3-Oxo-OPC6-CoA  (cytosol_0)
   Genes: FNEF8-bin_29_2.genome.CDS.4257